Biosynthesis of secondary metabolites - Mycobacterium tuberculosis 7199-99 (part 1 of 3)
KEGG pathway mtub01110
Organism: Mycobacterium tuberculosis 7199-99 (Prokaryotes > Bacteria > Actinomycetota > Mycobacterium)
The steps and any description are KEGG's general ones. This genome's genes are matched to them by orthology.
Only part of this genome's gene assignments is listed here.
Class: Pathway map

Valine/isoleucine biosynthesis, pyruvate => valine / 2-oxobutanoate => isoleucine (module M00019, complete in this genome)
Step 1: Pyruvate <=> (S)-2-Acetolactate. (S)-2-Acetolactate + CO2 <=> 2 Pyruvate (R00226, EC 2.2.1.6). Catalysed by acetolactate synthase I/II/III large subunit: MT7199_3040, ilvB2 (MT7199_3533), MT7199_3570; acetolactate synthase I/III small subunit: MT7199_3039.
Step 2: (S)-2-Acetolactate <=> 3-Hydroxy-3-methyl-2-oxobutanoic acid (R05071, EC 1.1.1.86). Catalysed by ketol-acid reductoisomerase: ilvC (MT7199_3038).
Step 3: 3-Hydroxy-3-methyl-2-oxobutanoic acid <=> (R)-2,3-Dihydroxy-3-methylbutanoate. (R)-2,3-Dihydroxy-3-methylbutanoate + NADP+ <=> 3-Hydroxy-3-methyl-2-oxobutanoic acid + NADPH + H+ (R04440, EC 1.1.1.86). Catalysed by ketol-acid reductoisomerase: ilvC.
Alternative to steps 2-3: (S)-2-Acetolactate => (R)-2,3-Dihydroxy-3-methylbutanoate. (R)-2,3-Dihydroxy-3-methylbutanoate + NADP+ <=> (S)-2-Acetolactate + NADPH + H+ (R04439, EC 1.1.1.86). Catalysed by ketol-acid reductoisomerase: ilvC.
Step 4: (R)-2,3-Dihydroxy-3-methylbutanoate <=> 3-Methyl-2-oxobutanoic acid. (R)-2,3-Dihydroxy-3-methylbutanoate <=> 3-Methyl-2-oxobutanoic acid + H2O (R04441, EC 4.2.1.9). Catalysed by dihydroxy-acid dehydratase: MT7199_0193.
Step 5: 3-Methyl-2-oxobutanoic acid <=> L-Valine. L-Valine + 2-Oxoglutarate <=> 3-Methyl-2-oxobutanoic acid + L-Glutamate (R01214, EC 2.6.1.42). Catalysed by branched-chain amino acid aminotransferase: MT7199_2240.
Step 6: New starting compound: 2-Oxobutanoate <=> (S)-2-Aceto-2-hydroxybutanoate. Pyruvate + 2-Oxobutanoate <=> (S)-2-Aceto-2-hydroxybutanoate + CO2 (R08648, EC 2.2.1.6). Catalysed by acetolactate synthase I/II/III large subunit: MT7199_3040, ilvB2, MT7199_3570; acetolactate synthase I/III small subunit: MT7199_3039.
Step 7: (S)-2-Aceto-2-hydroxybutanoate <=> (R)-3-Hydroxy-3-methyl-2-oxopentanoate (R05069, EC 1.1.1.86). Catalysed by ketol-acid reductoisomerase: ilvC.
Step 8: (R)-3-Hydroxy-3-methyl-2-oxopentanoate <=> (R)-2,3-Dihydroxy-3-methylpentanoate. (R)-2,3-Dihydroxy-3-methylpentanoate + NADP+ <=> (R)-3-Hydroxy-3-methyl-2-oxopentanoate + NADPH + H+ (R05068, EC 1.1.1.86). Catalysed by ketol-acid reductoisomerase: ilvC.
Step 9: (R)-2,3-Dihydroxy-3-methylpentanoate <=> (S)-3-Methyl-2-oxopentanoic acid. (R)-2,3-Dihydroxy-3-methylpentanoate <=> (S)-3-Methyl-2-oxopentanoic acid + H2O (R05070, EC 4.2.1.9). Catalysed by dihydroxy-acid dehydratase: MT7199_0193.
Step 10: (S)-3-Methyl-2-oxopentanoic acid <=> L-Isoleucine. L-Isoleucine + 2-Oxoglutarate <=> (S)-3-Methyl-2-oxopentanoic acid + L-Glutamate (R02199, EC 2.6.1.42). Catalysed by branched-chain amino acid aminotransferase: MT7199_2240.

Histidine biosynthesis, PRPP => histidine (module M00026, complete in this genome)
Step 1: 5-Phospho-alpha-D-ribose 1-diphosphate <=> 1-(5-Phospho-D-ribosyl)-ATP. 1-(5-Phospho-D-ribosyl)-ATP + Diphosphate <=> ATP + 5-Phospho-alpha-D-ribose 1-diphosphate (R01071, EC 2.4.2.17). Catalysed by ATP phosphoribosyltransferase: MT7199_2151.
Step 2: 1-(5-Phospho-D-ribosyl)-ATP <=> Phosphoribosyl-AMP. 1-(5-Phospho-D-ribosyl)-ATP + H2O <=> Phosphoribosyl-AMP + Diphosphate (R04035, EC 3.6.1.31). Catalysed by phosphoribosyl-ATP pyrophosphohydrolase: hisE (MT7199_2152).
Step 3: Phosphoribosyl-AMP <=> 5-(5-Phospho-D-ribosylaminoformimino)-1-(5-phosphoribosyl)-imidazole-4-carboxamide. Phosphoribosyl-AMP + H2O <=> 5-(5-Phospho-D-ribosylaminoformimino)-1-(5-phosphoribosyl)-imidazole-4-carboxamide (R04037, EC 3.5.4.19). Catalysed by phosphoribosyl-AMP cyclohydrolase: MT7199_1626.
Step 4: 5-(5-Phospho-D-ribosylaminoformimino)-1-(5-phosphoribosyl)-imidazole-4-carboxamide <=> N-(5'-Phospho-D-1'-ribulosylformimino)-5-amino-1-(5''-phospho-D-ribosyl)-4-imidazolecarboxamide (R04640, EC 5.3.1.16). Catalysed by phosphoribosyl isomerase A: MT7199_1623.
Step 5: N-(5'-Phospho-D-1'-ribulosylformimino)-5-amino-1-(5''-phospho-D-ribosyl)-4-imidazolecarboxamide <=> D-erythro-1-(Imidazol-4-yl)glycerol 3-phosphate. N-(5'-Phospho-D-1'-ribulosylformimino)-5-amino-1-(5''-phospho-D-ribosyl)-4-imidazolecarboxamide + L-Glutamine <=> D-erythro-1-(Imidazol-4-yl)glycerol 3-phosphate + 1-(5'-Phosphoribosyl)-5-amino-4-imidazolecarboxamide + L-Glutamate (R04558, EC 4.3.2.10). Catalysed by imidazole glycerol-phosphate synthase subunit HisF: MT7199_1625; imidazole glycerol-phosphate synthase subunit HisH: MT7199_1622.
Step 6: D-erythro-1-(Imidazol-4-yl)glycerol 3-phosphate <=> 3-(Imidazol-4-yl)-2-oxopropyl phosphate. D-erythro-1-(Imidazol-4-yl)glycerol 3-phosphate <=> 3-(Imidazol-4-yl)-2-oxopropyl phosphate + H2O (R03457, EC 4.2.1.19). Catalysed by imidazoleglycerol-phosphate dehydratase: MT7199_1621.
Step 7: 3-(Imidazol-4-yl)-2-oxopropyl phosphate <=> L-Histidinol phosphate. L-Histidinol phosphate + 2-Oxoglutarate <=> 3-(Imidazol-4-yl)-2-oxopropyl phosphate + L-Glutamate (R03243, EC 2.6.1.9). Catalysed by histidinol-phosphate aminotransferase: MT7199_1620, MT7199_2262, hisC2 (MT7199_3841).
Step 8: L-Histidinol phosphate <=> L-Histidinol. L-Histidinol phosphate + H2O <=> L-Histidinol + Orthophosphate (R03013, EC 3.1.3.15). Catalysed by histidinol-phosphatase: MT7199_3175.
Step 9: L-Histidinol <=> L-Histidinal. L-Histidinol + NAD+ <=> L-Histidinal + NADH + H+ (R03012, EC 1.1.1.23). Catalysed by histidinol dehydrogenase: hisD (MT7199_1619).
Step 10: L-Histidinal <=> L-Histidine. L-Histidinal + H2O + NAD+ <=> L-Histidine + NADH + H+ (R01163, EC 1.1.1.23). Catalysed by histidinol dehydrogenase: hisD.

C5 isoprenoid biosynthesis, non-mevalonate pathway (module M00096, complete in this genome)
Step 1: D-Glyceraldehyde 3-phosphate + Pyruvate <=> 1-Deoxy-D-xylulose 5-phosphate. Pyruvate + D-Glyceraldehyde 3-phosphate <=> 1-Deoxy-D-xylulose 5-phosphate + CO2 (R05636, EC 2.2.1.7). Catalysed by 1-deoxy-D-xylulose-5-phosphate synthase: MT7199_2714, MT7199_3427.
Step 2: 1-Deoxy-D-xylulose 5-phosphate <=> 2-C-Methyl-D-erythritol 4-phosphate. 2-C-Methyl-D-erythritol 4-phosphate + NADP+ <=> 1-Deoxy-D-xylulose 5-phosphate + NADPH + H+ (R05688, EC 1.1.1.267). Catalysed by 1-deoxy-D-xylulose-5-phosphate reductoisomerase: MT7199_2903.
Step 3: 2-C-Methyl-D-erythritol 4-phosphate <=> 4-(Cytidine 5'-diphospho)-2-C-methyl-D-erythritol. 2-C-Methyl-D-erythritol 4-phosphate + CTP <=> 4-(Cytidine 5'-diphospho)-2-C-methyl-D-erythritol + Diphosphate (R05633, EC 2.7.7.60). Catalysed by 2-C-methyl-D-erythritol 4-phosphate cytidylyltransferase: MT7199_3645.
Step 4: 4-(Cytidine 5'-diphospho)-2-C-methyl-D-erythritol <=> 2-Phospho-4-(cytidine 5'-diphospho)-2-C-methyl-D-erythritol. 4-(Cytidine 5'-diphospho)-2-C-methyl-D-erythritol + ATP <=> 2-Phospho-4-(cytidine 5'-diphospho)-2-C-methyl-D-erythritol + ADP (R05634, EC 2.7.1.148). Catalysed by 4-diphosphocytidyl-2-C-methyl-D-erythritol kinase: ispE (MT7199_1035).
Step 5: 2-Phospho-4-(cytidine 5'-diphospho)-2-C-methyl-D-erythritol <=> 2-C-Methyl-D-erythritol 2,4-cyclodiphosphate. 2-Phospho-4-(cytidine 5'-diphospho)-2-C-methyl-D-erythritol <=> 2-C-Methyl-D-erythritol 2,4-cyclodiphosphate + CMP (R05637, EC 4.6.1.12). Catalysed by 2-C-methyl-D-erythritol 2,4-cyclodiphosphate synthase: MT7199_3644.
Step 6: 2-C-Methyl-D-erythritol 2,4-cyclodiphosphate <=> 1-Hydroxy-2-methyl-2-butenyl 4-diphosphate. 2-C-Methyl-D-erythritol 2,4-cyclodiphosphate + 2 Reduced ferredoxin <=> 1-Hydroxy-2-methyl-2-butenyl 4-diphosphate + H2O + 2 Oxidized ferredoxin (R08689, EC 1.17.7.1). Catalysed by (E)-4-hydroxy-3-methylbut-2-enyl-diphosphate synthase: MT7199_2901. Alternatively: 1-Hydroxy-2-methyl-2-butenyl 4-diphosphate + H2O + Oxidized flavodoxin <=> 2-C-Methyl-D-erythritol 2,4-cyclodiphosphate + Reduced flavodoxin (R10859, EC 1.17.7.3). Catalysed by (E)-4-hydroxy-3-methylbut-2-enyl-diphosphate synthase: MT7199_2901.
Step 7: 1-Hydroxy-2-methyl-2-butenyl 4-diphosphate <=> Isopentenyl diphosphate. 1-Hydroxy-2-methyl-2-butenyl 4-diphosphate + 2 Reduced ferredoxin + 2 H+ <=> Isopentenyl diphosphate + 2 Oxidized ferredoxin + H2O (R05884, EC 1.17.7.4). Catalysed by 4-hydroxy-3-methylbut-2-en-1-yl diphosphate reductase: lytB2 (MT7199_1137), MT7199_3428.
Step 8: Isopentenyl diphosphate <=> Dimethylallyl diphosphate (R01123, EC 5.3.3.2). Catalysed by isopentenyl-diphosphate Delta-isomerase: MT7199_1768.

Siroheme biosynthesis, glutamyl-tRNA => siroheme (module M00846, complete in this genome)
Step 1: L-Glutamyl-tRNA(Glu) <=> (S)-4-Amino-5-oxopentanoate. L-Glutamyl-tRNA(Glu) + NADPH + H+ <=> (S)-4-Amino-5-oxopentanoate + tRNA(Glu) + NADP+ (R04109, EC 1.2.1.70). Catalysed by glutamyl-tRNA reductase: MT7199_0523.
Step 2: (S)-4-Amino-5-oxopentanoate <=> 5-Aminolevulinate. 5-Aminolevulinate <=> (S)-4-Amino-5-oxopentanoate (R02272, EC 5.4.3.8). Catalysed by glutamate-1-semialdehyde 2,1-aminomutase: MT7199_0538.
Step 3: 5-Aminolevulinate <=> Porphobilinogen. 2 5-Aminolevulinate <=> Porphobilinogen + 2 H2O (R00036, EC 4.2.1.24). Catalysed by porphobilinogen synthase: MT7199_0526.
Step 4: Porphobilinogen <=> Hydroxymethylbilane. 4 Porphobilinogen + H2O <=> Hydroxymethylbilane + 4 Ammonia (R00084, EC 2.5.1.61). Catalysed by hydroxymethylbilane synthase: MT7199_0524.
Step 5: Hydroxymethylbilane <=> Uroporphyrinogen III. Hydroxymethylbilane <=> Uroporphyrinogen III + H2O (R03165, EC 4.2.1.75). Catalysed by uroporphyrinogen-III synthase: MT7199_0265; uroporphyrinogen III methyltransferase / synthase: MT7199_0525.
Step 6: Uroporphyrinogen III <=> Precorrin 2. 2 S-Adenosyl-L-methionine + Uroporphyrinogen III <=> 2 S-Adenosyl-L-homocysteine + Precorrin 2 (R03194, EC 2.1.1.107). Catalysed by uroporphyrin-III C-methyltransferase / precorrin-2 dehydrogenase / sirohydrochlorin ferrochelatase: cysG (MT7199_2879); uroporphyrinogen III methyltransferase / synthase: MT7199_0525.
Step 7: Precorrin 2 <=> Sirohydrochlorin. Precorrin 2 + NAD+ <=> Sirohydrochlorin + NADH + H+ (R03947, EC 1.3.1.76). Catalysed by uroporphyrin-III C-methyltransferase / precorrin-2 dehydrogenase / sirohydrochlorin ferrochelatase: cysG.
Step 8: Sirohydrochlorin <=> Siroheme. Siroheme + 2 H+ <=> Fe2+ + Sirohydrochlorin (R02864, EC 4.99.1.4). Catalysed by uroporphyrin-III C-methyltransferase / precorrin-2 dehydrogenase / sirohydrochlorin ferrochelatase: cysG.

Glyoxylate cycle (module M00012, complete in this genome)
Step 1: Acetyl-CoA + Oxaloacetate <=> Citrate. Citrate + CoA <=> Acetyl-CoA + H2O + Oxaloacetate (R00351, EC 2.3.3.1, 2.3.3.5). Catalysed by citrate synthase: MT7199_0908, MT7199_0915, prpC (MT7199_1159).
Step 2: Citrate <=> cis-Aconitate. Citrate <=> cis-Aconitate + H2O (R01325, EC 4.2.1.3). Catalysed by aconitate hydratase: MT7199_1507.
Step 3: cis-Aconitate <=> Isocitrate. Isocitrate <=> cis-Aconitate + H2O (R01900, EC 4.2.1.3). Catalysed by aconitate hydratase: MT7199_1507.
Step 4: Isocitrate <=> Glyoxylate. Isocitrate <=> Succinate + Glyoxylate (R00479, EC 4.1.3.1). Catalysed by isocitrate/methylisocitrate lyase: MT7199_0476, aceAb (MT7199_1942).
Step 5: Acetyl-CoA + Glyoxylate <=> (S)-Malate. (S)-Malate + CoA <=> Acetyl-CoA + H2O + Glyoxylate (R00472, EC 2.3.3.9). Catalysed by malate synthase: glcB (MT7199_1863).
Step 6: (S)-Malate <=> Oxaloacetate. (S)-Malate + NAD+ <=> Oxaloacetate + NADH + H+ (R00342, EC 1.1.1.37). Catalysed by malate dehydrogenase: MT7199_1269.

Threonine biosynthesis, aspartate => homoserine => threonine (module M00018, complete in this genome)
Step 1: L-Aspartate <=> 4-Phospho-L-aspartate. ATP + L-Aspartate <=> ADP + 4-Phospho-L-aspartate (R00480, EC 2.7.2.4). Catalysed by aspartate kinase: MT7199_3775.
Step 2: 4-Phospho-L-aspartate <=> L-Aspartate 4-semialdehyde. L-Aspartate 4-semialdehyde + Orthophosphate + NADP+ <=> 4-Phospho-L-aspartate + NADPH + H+ (R02291, EC 1.2.1.11). Catalysed by aspartate-semialdehyde dehydrogenase: MT7199_3774.
Step 3: L-Aspartate 4-semialdehyde <=> L-Homoserine. L-Homoserine + NAD+ <=> L-Aspartate 4-semialdehyde + NADH + H+ (R01773, EC 1.1.1.3). Catalysed by homoserine dehydrogenase: MT7199_1324. Alternatively: L-Homoserine + NADP+ <=> L-Aspartate 4-semialdehyde + NADPH + H+ (R01775, EC 1.1.1.3). Catalysed by homoserine dehydrogenase: MT7199_1324.
Step 4: L-Homoserine <=> O-Phospho-L-homoserine. ATP + L-Homoserine <=> ADP + O-Phospho-L-homoserine (R01771, EC 2.7.1.39). Catalysed by homoserine kinase: MT7199_1326.
Step 5: O-Phospho-L-homoserine <=> L-Threonine. O-Phospho-L-homoserine + H2O <=> L-Threonine + Orthophosphate (R01466, EC 4.2.3.1). Catalysed by threonine synthase: MT7199_1325.

Pantothenate biosynthesis, valine/L-aspartate => pantothenate (module M00119, complete in this genome)
Step 1: L-Valine <=> 3-Methyl-2-oxobutanoic acid. Reaction R01214 (MT7199_2240), as in step 5 of module M00019.
Step 2: 3-Methyl-2-oxobutanoic acid <=> 2-Dehydropantoate. 5,10-Methylenetetrahydrofolate + 3-Methyl-2-oxobutanoic acid + H2O <=> Tetrahydrofolate + 2-Dehydropantoate (R01226, EC 2.1.2.11). Catalysed by 3-methyl-2-oxobutanoate hydroxymethyltransferase: MT7199_2256.
Step 3: 2-Dehydropantoate <=> (R)-Pantoate. (R)-Pantoate + NADP+ <=> 2-Dehydropantoate + NADPH + H+ (R02472, EC 1.1.1.169). Catalysed by 2-dehydropantoate 2-reductase: MT7199_2604.
Step 4: New starting compound: L-Aspartate <=> beta-Alanine. L-Aspartate <=> beta-Alanine + CO2 (R00489, EC 4.1.1.11, 4.1.1.15). Catalysed by aspartate 1-decarboxylase: MT7199_3664; glutamate decarboxylase: MT7199_3481.
Step 5: (R)-Pantoate + beta-Alanine <=> Pantothenate. ATP + (R)-Pantoate + beta-Alanine <=> AMP + Diphosphate + Pantothenate (R02473, EC 6.3.2.1). Catalysed by pantoate--beta-alanine ligase: MT7199_3665.

Ornithine-ammonia cycle (module M00978, complete in this genome)
Step 1: Ammonia <=> L-Glutamine. ATP + L-Glutamate + Ammonia <=> ADP + Orthophosphate + L-Glutamine (R00253, EC 6.3.1.2). Catalysed by glutamine synthetase: MT7199_1904, MT7199_2251, MT7199_2253, MT7199_2892.
Step 2: L-Glutamine <=> Carbamoyl phosphate. 2 ATP + L-Glutamine + HCO3- + H2O <=> 2 ADP + Orthophosphate + L-Glutamate + Carbamoyl phosphate (R00575, EC 6.3.5.5). Catalysed by carbamoyl-phosphate synthase large subunit: MT7199_1414; carbamoyl-phosphate synthase small subunit: MT7199_1413.
Step 3: Carbamoyl phosphate <=> L-Citrulline. Carbamoyl phosphate + L-Ornithine <=> Orthophosphate + L-Citrulline (R01398, EC 2.1.3.3). Catalysed by ornithine carbamoyltransferase: MT7199_1677.
Step 4: L-Citrulline <=> N-(L-Arginino)succinate. ATP + L-Citrulline + L-Aspartate <=> AMP + Diphosphate + N-(L-Arginino)succinate (R01954, EC 6.3.4.5). Catalysed by argininosuccinate synthase: MT7199_1679.
Step 5: N-(L-Arginino)succinate <=> L-Arginine. N-(L-Arginino)succinate <=> Fumarate + L-Arginine (R01086, EC 4.3.2.1). Catalysed by argininosuccinate lyase: MT7199_1680.
Step 6: L-Arginine <=> CO2 + Ammonia. Reaction R13308.

Leucine biosynthesis, 2-oxoisovalerate => 2-oxoisocaproate (module M00432, complete in this genome)
Step 1: 3-Methyl-2-oxobutanoic acid + Acetyl-CoA <=> alpha-Isopropylmalate. alpha-Isopropylmalate + CoA <=> Acetyl-CoA + 3-Methyl-2-oxobutanoic acid + H2O (R01213, EC 2.3.3.13). Catalysed by 2-isopropylmalate synthase: leuA (MT7199_3776).
Step 2: alpha-Isopropylmalate <=> (2R,3S)-3-Isopropylmalate. alpha-Isopropylmalate <=> 2-Isopropylmaleate + H2O (R03968, EC 4.2.1.33). Catalysed by 3-isopropylmalate/(R)-2-methylmalate dehydratase large subunit: MT7199_3024; 3-isopropylmalate/(R)-2-methylmalate dehydratase small subunit: MT7199_3023. Then: (2R,3S)-3-Isopropylmalate <=> 2-Isopropylmaleate + H2O (R04001, EC 4.2.1.33). Catalysed by 3-isopropylmalate/(R)-2-methylmalate dehydratase large subunit: MT7199_3024; 3-isopropylmalate/(R)-2-methylmalate dehydratase small subunit: MT7199_3023.
Step 3: (2R,3S)-3-Isopropylmalate => 4-Methyl-2-oxopentanoate. (2R,3S)-3-Isopropylmalate + NAD+ <=> (2S)-2-Isopropyl-3-oxosuccinate + NADH + H+ (R04426, EC 1.1.1.85). Catalysed by 3-isopropylmalate dehydrogenase: leuB (MT7199_3031). Then: 4-Methyl-2-oxopentanoate + CO2 <=> (2S)-2-Isopropyl-3-oxosuccinate (R01652). Non-enzymatic.

dTDP-L-Rha biosynthesis, Glc-1P => dTDP-L-Rha (module M00793, complete in this genome)
Step 1: D-Glucose 1-phosphate <=> dTDP-glucose. dTTP + D-Glucose 1-phosphate <=> Diphosphate + dTDP-glucose (R02328, EC 2.7.7.24). Catalysed by glucose-1-phosphate thymidylyltransferase: MT7199_0340.
Step 2: dTDP-glucose <=> dTDP-4-oxo-6-deoxy-D-glucose. dTDP-glucose <=> dTDP-4-oxo-6-deoxy-D-glucose + H2O (R06513, EC 4.2.1.46). Catalysed by dTDP-glucose 4,6-dehydratase: MT7199_3512, MT7199_3853.
Step 3: dTDP-4-oxo-6-deoxy-D-glucose <=> dTDP-4-dehydro-beta-L-rhamnose (R06514, EC 5.1.3.13). Catalysed by dTDP-4-dehydrorhamnose 3,5-epimerase: MT7199_3513.
Step 4: dTDP-4-dehydro-beta-L-rhamnose <=> dTDP-L-rhamnose. dTDP-L-rhamnose + NADP+ <=> dTDP-4-dehydro-beta-L-rhamnose + NADPH + H+ (R02777, EC 1.1.1.133). Catalysed by dTDP-4-dehydrorhamnose reductase: MT7199_3308.

C10-C20 isoprenoid biosynthesis, bacteria (module M00364, complete in this genome)
Step 1: Dimethylallyl diphosphate + Isopentenyl diphosphate <=> Geranyl diphosphate. Dimethylallyl diphosphate + Isopentenyl diphosphate <=> Diphosphate + Geranyl diphosphate (R01658, EC 2.5.1.1). Catalysed by geranylgeranyl diphosphate synthase, type I: MT7199_2203, MT7199_3429, idsA1 (MT7199_3445).
Step 2: Geranyl diphosphate + Isopentenyl diphosphate <=> trans,trans-Farnesyl diphosphate. Geranyl diphosphate + Isopentenyl diphosphate <=> Diphosphate + trans,trans-Farnesyl diphosphate (R02003, EC 2.5.1.10). Catalysed by geranylgeranyl diphosphate synthase, type I: MT7199_2203, MT7199_3429, idsA1.
Step 3: trans,trans-Farnesyl diphosphate + Isopentenyl diphosphate <=> Geranylgeranyl diphosphate. trans,trans-Farnesyl diphosphate + Isopentenyl diphosphate <=> Diphosphate + Geranylgeranyl diphosphate (R02061, EC 2.5.1.29). Catalysed by geranylgeranyl diphosphate synthase, type I: MT7199_2203, MT7199_3429, idsA1.

Ergothioneine biosynthesis, bacteria, histidine => ergothioneine (module M01062, complete in this genome)
Step 1: L-Glutamate + L-Cysteine => gamma-L-Glutamyl-L-cysteine. ATP + L-Glutamate + L-Cysteine <=> ADP + Orthophosphate + gamma-L-Glutamyl-L-cysteine (R00894, EC 6.3.2.2). Catalysed by glutamate---cysteine ligase: gshA (MT7199_3769).
Step 2: New starting compound: L-Histidine => Hercynine. L-Histidine + 3 S-Adenosyl-L-methionine + H+ <=> Hercynine + 3 S-Adenosyl-L-homocysteine (R01169, EC 2.1.1.44). Catalysed by L-histidine Nalpha-methyltransferase: MT7199_3766.
Step 3: gamma-L-Glutamyl-L-cysteine + Hercynine => gamma-L-Glutamyl-S-(hercyn-2-yl)-L-cysteine S-oxide. Hercynine + gamma-L-Glutamyl-L-cysteine + Oxygen <=> gamma-L-Glutamyl-S-(hercyn-2-yl)-L-cysteine S-oxide + H2O (R11013, EC 1.14.99.50). Catalysed by gamma-glutamyl hercynylcysteine S-oxide synthase: MT7199_3768.
Step 4: gamma-L-Glutamyl-S-(hercyn-2-yl)-L-cysteine S-oxide => S-(Hercyn-2-yl)-L-cysteine S-oxide. gamma-L-Glutamyl-S-(hercyn-2-yl)-L-cysteine S-oxide + H2O <=> S-(Hercyn-2-yl)-L-cysteine S-oxide + L-Glutamate (R11021, EC 3.5.1.118). Catalysed by gamma-glutamyl hercynylcysteine S-oxide hydrolase: MT7199_3767.
Step 5: S-(Hercyn-2-yl)-L-cysteine S-oxide => Ergothioneine. S-(Hercyn-2-yl)-L-cysteine S-oxide + Reduced acceptor <=> Ergothioneine + Pyruvate + Ammonia + Acceptor (R11023, EC 4.4.1.36). Catalysed by hercynylcysteine S-oxide lyase: MT7199_3765.

Cysteine biosynthesis, serine => cysteine (module M00021, complete in this genome)
Step 1: L-Serine <=> O-Acetyl-L-serine. L-Serine + Acetyl-CoA <=> O-Acetyl-L-serine + CoA (R00586, EC 2.3.1.30). Catalysed by serine O-acetyltransferase: cysE (MT7199_2366).
Step 2: O-Acetyl-L-serine + Hydrogen sulfide <=> L-Cysteine. O-Acetyl-L-serine + Hydrogen sulfide <=> L-Cysteine + Acetate (R00897, EC 2.5.1.47). Catalysed by cysteine synthase: MT7199_2365, MT7199_3748.

Heme biosynthesis, plants and bacteria, glutamate => heme (module M00121, partly present)
Step 1: L-Glutamate <=> L-Glutamyl-tRNA(Glu). tRNA(Glu) + L-Glutamate + ATP <=> L-Glutamyl-tRNA(Glu) + Diphosphate + AMP (R05578, EC 6.1.1.17). Catalysed by glutamyl-tRNA synthetase: MT7199_3028.
Step 2: L-Glutamyl-tRNA(Glu) <=> (S)-4-Amino-5-oxopentanoate. Reaction R04109 (MT7199_0523), as in step 1 of module M00846.
Step 3: (S)-4-Amino-5-oxopentanoate <=> 5-Aminolevulinate. Reaction R02272 (MT7199_0538), as in step 2 of module M00846.
Step 4: 5-Aminolevulinate <=> Porphobilinogen. Reaction R00036 (MT7199_0526), as in step 3 of module M00846.
Step 5: Porphobilinogen <=> Hydroxymethylbilane. Reaction R00084 (MT7199_0524), as in step 4 of module M00846.
Step 6: Hydroxymethylbilane <=> Uroporphyrinogen III. Reaction R03165 (MT7199_0265, MT7199_0525), as in step 5 of module M00846.
Step 7: Uroporphyrinogen III <=> Coproporphyrinogen III. Uroporphyrinogen III <=> Coproporphyrinogen III + 4 CO2 (R03197, EC 4.1.1.37). Catalysed by uroporphyrinogen decarboxylase: MT7199_2710.
Step 8: Coproporphyrinogen III <=> Protoporphyrinogen IX. Reaction R03220 or R06895.
Step 9: Protoporphyrinogen IX <=> Protoporphyrin. Protoporphyrinogen IX + 3 Oxygen <=> Protoporphyrin + 3 Hydrogen peroxide (R03222, EC 1.3.3.4). Catalysed by protoporphyrinogen/coproporphyrinogen III oxidase: MT7199_2709.
Step 10: Protoporphyrin <=> Heme. Protoporphyrin + Fe2+ <=> Heme + 2 H+ (R00310, EC 4.98.1.1). Catalysed by protoporphyrin/coproporphyrin ferrochelatase: MT7199_1517.

Riboflavin biosynthesis, plants and bacteria, GTP => riboflavin/FMN/FAD (module M00125, partly present)
Step 1: GTP <=> 2,5-Diamino-6-(5-phospho-D-ribosylamino)pyrimidin-4(3H)-one. GTP + 4 H2O <=> Formate + 2,5-Diamino-6-(5-phospho-D-ribosylamino)pyrimidin-4(3H)-one + 2 Orthophosphate (R00425, EC 3.5.4.25). Catalysed by 3,4-dihydroxy 2-butanone 4-phosphate synthase / GTP cyclohydrolase II: MT7199_1446, MT7199_1966.
Step 2: 2,5-Diamino-6-(5-phospho-D-ribosylamino)pyrimidin-4(3H)-one <=> 5-Amino-6-(5'-phosphoribosylamino)uracil. 2,5-Diamino-6-(5-phospho-D-ribosylamino)pyrimidin-4(3H)-one + H2O <=> 5-Amino-6-(5'-phosphoribosylamino)uracil + Ammonia (R03459, EC 3.5.4.26). Catalysed by diaminohydroxyphosphoribosylaminopyrimidine deaminase / 5-amino-6-(5-phosphoribosylamino)uracil reductase: ribG (MT7199_1440).
Step 3: 5-Amino-6-(5'-phosphoribosylamino)uracil <=> 5-Amino-6-(5'-phospho-D-ribitylamino)uracil. 5-Amino-6-(5'-phospho-D-ribitylamino)uracil + NADP+ <=> 5-Amino-6-(5'-phosphoribosylamino)uracil + NADPH + H+ (R03458, EC 1.1.1.193). Catalysed by diaminohydroxyphosphoribosylaminopyrimidine deaminase / 5-amino-6-(5-phosphoribosylamino)uracil reductase: ribG.
Step 4: 5-Amino-6-(5'-phospho-D-ribitylamino)uracil <=> 5-Amino-6-(1-D-ribitylamino)uracil. Reaction R07280.
Step 5: New starting compound: D-Ribulose 5-phosphate <=> L-3,4-Dihydroxybutan-2-one 4-phosphate. D-Ribulose 5-phosphate <=> L-3,4-Dihydroxybutan-2-one 4-phosphate + Formate (R07281, EC 4.1.99.12). Catalysed by 3,4-dihydroxy 2-butanone 4-phosphate synthase / GTP cyclohydrolase II: MT7199_1446, MT7199_1966.
Step 6: 5-Amino-6-(1-D-ribitylamino)uracil + L-3,4-Dihydroxybutan-2-one 4-phosphate <=> 6,7-Dimethyl-8-(D-ribityl)lumazine. 5-Amino-6-(1-D-ribitylamino)uracil + L-3,4-Dihydroxybutan-2-one 4-phosphate <=> 6,7-Dimethyl-8-(D-ribityl)lumazine + 2 H2O + Orthophosphate (R04457, EC 2.5.1.78). Catalysed by 6,7-dimethyl-8-ribityllumazine synthase: ribH (MT7199_1447).
Step 7: 6,7-Dimethyl-8-(D-ribityl)lumazine <=> Riboflavin. 2 6,7-Dimethyl-8-(D-ribityl)lumazine <=> Riboflavin + 5-Amino-6-(1-D-ribitylamino)uracil (R00066, EC 2.5.1.9). Catalysed by riboflavin synthase: MT7199_1443.
Step 8: Riboflavin <=> FMN. ATP + Riboflavin <=> ADP + FMN (R00549, EC 2.7.1.26). Catalysed by riboflavin kinase / FMN adenylyltransferase: ribF (MT7199_2819).
Step 9: FMN <=> FAD. ATP + FMN <=> Diphosphate + FAD (R00161, EC 2.7.7.2). Catalysed by riboflavin kinase / FMN adenylyltransferase: ribF.

Menaquinone biosynthesis, chorismate (+ polyprenyl-PP) => menaquinol (module M00116, partly present)
Step 1: Chorismate <=> Isochorismate (R01717, EC 5.4.4.2). Catalysed by isochorismate synthase: MT7199_3254.
Step 2: Isochorismate <=> 2-Succinyl-5-enolpyruvyl-6-hydroxy-3-cyclohexene-1-carboxylate. Isochorismate + 2-Oxoglutarate <=> 2-Succinyl-5-enolpyruvyl-6-hydroxy-3-cyclohexene-1-carboxylate + CO2 (R08165, EC 2.2.1.9). Catalysed by 2-succinyl-5-enolpyruvyl-6-hydroxy-3-cyclohexene-1-carboxylate synthase: MT7199_0569.
Step 3: 2-Succinyl-5-enolpyruvyl-6-hydroxy-3-cyclohexene-1-carboxylate <=> (1R,6R)-6-Hydroxy-2-succinylcyclohexa-2,4-diene-1-carboxylate. Reaction R08166.
Step 4: (1R,6R)-6-Hydroxy-2-succinylcyclohexa-2,4-diene-1-carboxylate <=> 2-Succinylbenzoate. 2-Succinylbenzoate + H2O <=> (1R,6R)-6-Hydroxy-2-succinylcyclohexa-2,4-diene-1-carboxylate (R04031, EC 4.2.1.113). Catalysed by o-succinylbenzoate synthase: MT7199_0567.
Step 5: 2-Succinylbenzoate <=> 2-Succinylbenzoyl-CoA. ATP + 2-Succinylbenzoate + CoA <=> AMP + Diphosphate + 2-Succinylbenzoyl-CoA (R04030, EC 6.2.1.26). Catalysed by o-succinylbenzoate---CoA ligase: MT7199_0556.
Step 6: 2-Succinylbenzoyl-CoA <=> 1,4-Dihydroxy-2-naphthoyl-CoA. 2-Succinylbenzoyl-CoA <=> 1,4-Dihydroxy-2-naphthoyl-CoA + H2O (R07263, EC 4.1.3.36). Catalysed by naphthoate synthase: MT7199_0562.
Step 7: 1,4-Dihydroxy-2-naphthoyl-CoA <=> 1,4-Dihydroxy-2-naphthoate. 1,4-Dihydroxy-2-naphthoyl-CoA + H2O <=> 1,4-Dihydroxy-2-naphthoate + CoA (R07262, EC 3.1.2.28). Catalysed by 1,4-dihydroxy-2-naphthoyl-CoA hydrolase: MT7199_1873.
Step 8: 1,4-Dihydroxy-2-naphthoate + all-trans-Polyprenyl diphosphate <=> Demethylmenaquinol. all-trans-Polyprenyl diphosphate + 1,4-Dihydroxy-2-naphthoate <=> Demethylmenaquinol + Diphosphate + CO2 (R10757, EC 2.5.1.74). Catalysed by 1,4-dihydroxy-2-naphthoate polyprenyltransferase: MT7199_0548.
Step 9: Demethylmenaquinol <=> Menaquinol. Demethylmenaquinol + S-Adenosyl-L-methionine <=> Menaquinol + S-Adenosyl-L-homocysteine (R09736, EC 2.1.1.163). Catalysed by demethylmenaquinone methyltransferase / 2-methoxy-6-polyprenyl-1,4-benzoquinol methylase: menH (MT7199_0572).

Lysine biosynthesis, DAP aminotransferase pathway, aspartate => lysine (module M00527, partly present)
Step 1: L-Aspartate <=> 4-Phospho-L-aspartate. Reaction R00480 (MT7199_3775), as in step 1 of module M00018.
Step 2: 4-Phospho-L-aspartate <=> L-Aspartate 4-semialdehyde. Reaction R02291 (MT7199_3774), as in step 2 of module M00018.
Step 3: L-Aspartate 4-semialdehyde <=> (2S,4S)-4-Hydroxy-2,3,4,5-tetrahydrodipicolinate. L-Aspartate 4-semialdehyde + Pyruvate <=> (2S,4S)-4-Hydroxy-2,3,4,5-tetrahydrodipicolinate + H2O (R10147, EC 4.3.3.7). Catalysed by 4-hydroxy-tetrahydrodipicolinate synthase: dapA (MT7199_2786).
Step 4: (2S,4S)-4-Hydroxy-2,3,4,5-tetrahydrodipicolinate <=> 2,3,4,5-Tetrahydrodipicolinate. 2,3,4,5-Tetrahydrodipicolinate + NAD+ + H2O <=> (2S,4S)-4-Hydroxy-2,3,4,5-tetrahydrodipicolinate + NADH + H+ (R04198, EC 1.17.1.8). Catalysed by 4-hydroxy-tetrahydrodipicolinate reductase: MT7199_2806. Alternatively: 2,3,4,5-Tetrahydrodipicolinate + NADP+ + H2O <=> (2S,4S)-4-Hydroxy-2,3,4,5-tetrahydrodipicolinate + NADPH + H+ (R04199, EC 1.17.1.8). Catalysed by 4-hydroxy-tetrahydrodipicolinate reductase: MT7199_2806.
Step 5: 2,3,4,5-Tetrahydrodipicolinate <=> LL-2,6-Diaminoheptanedioate. Reaction R07613.
Step 6: LL-2,6-Diaminoheptanedioate <=> meso-2,6-Diaminoheptanedioate (R02735, EC 5.1.1.7). Catalysed by diaminopimelate epimerase: MT7199_2758.
Step 7: meso-2,6-Diaminoheptanedioate <=> L-Lysine. meso-2,6-Diaminoheptanedioate <=> L-Lysine + CO2 (R00451, EC 4.1.1.20). Catalysed by diaminopimelate decarboxylase: MT7199_1323.

Shikimate pathway, phosphoenolpyruvate + erythrose-4P => chorismate (module M00022, partly present)
Step 1: Phosphoenolpyruvate + D-Erythrose 4-phosphate <=> 2-Dehydro-3-deoxy-D-arabino-heptonate 7-phosphate. Phosphoenolpyruvate + D-Erythrose 4-phosphate + H2O <=> 2-Dehydro-3-deoxy-D-arabino-heptonate 7-phosphate + Orthophosphate (R01826, EC 2.5.1.54). Catalysed by 3-deoxy-7-phosphoheptulonate synthase: MT7199_2208.
Step 2: 2-Dehydro-3-deoxy-D-arabino-heptonate 7-phosphate <=> 3-Dehydroquinate. 2-Dehydro-3-deoxy-D-arabino-heptonate 7-phosphate <=> 3-Dehydroquinate + Orthophosphate (R03083, EC 4.2.3.4). Catalysed by 3-dehydroquinate synthase: MT7199_2570.
Step 3: 3-Dehydroquinate <=> 3-Dehydroshikimate. 3-Dehydroquinate <=> 3-Dehydroshikimate + H2O (R03084, EC 4.2.1.10). Catalysed by 3-dehydroquinate dehydratase II: MT7199_2569.
Step 4: 3-Dehydroshikimate <=> Shikimate. Reaction R02413.
Step 5: Shikimate <=> Shikimate 3-phosphate. ATP + Shikimate <=> ADP + Shikimate 3-phosphate (R02412, EC 2.7.1.71). Catalysed by shikimate kinase: MT7199_2571.
Step 6: Shikimate 3-phosphate <=> 5-O-(1-Carboxyvinyl)-3-phosphoshikimate. Phosphoenolpyruvate + Shikimate 3-phosphate <=> Orthophosphate + 5-O-(1-Carboxyvinyl)-3-phosphoshikimate (R03460, EC 2.5.1.19). Catalysed by 3-phosphoshikimate 1-carboxyvinyltransferase: MT7199_3269.
Step 7: 5-O-(1-Carboxyvinyl)-3-phosphoshikimate <=> Chorismate. 5-O-(1-Carboxyvinyl)-3-phosphoshikimate <=> Chorismate + Orthophosphate (R01714, EC 4.2.3.5). Catalysed by chorismate synthase: MT7199_2572.
